Path2Models BMID000000141583: Aminoacyl-tRNA biosynthesis
Organism: Helicobacter felis (strain ATCC 49179 / NCTC 12436 / CS1)
26 reactions and 52 genes.
The model assigns no subsystems; reactions are grouped by the KEGG pathway of their KEGG reaction, so a group may be only a fragment of its pathway. Arrows are two-way because the pipeline did not curate directions.

reaction | equation | compartment | EC | gene rule | PMID
selenophosphate:L-seryl-tRNASec selenium transferase | H(+) + phosphate + L-selenocysteinyl-tRNA(Sec) ⇌ selenophosphate + L-seryl-tRNA(Sec) | intracellular | 2.9.1.1 | HFELIS_07180 or MetaCyc_GHMC_712_MONOMER or MetaCyc_GHMC_714_MONOMER | -
L-serine:tRNASec ligase (AMP-forming) | H(+) + ATP + L-serine + tRNA(Sec) ⇌ diphosphate(3-) + AMP + L-seryl-tRNA(Sec) | intracellular | 6.1.1.11 | serS [HFELIS_02160] or MetaCyc_GHMC_195_MONOMER | -
L-glutamate:tRNA(Glu) ligase (AMP-forming) | ATP + L-glutamate + tRNA(Glu) ⇌ diphosphate(3-) + AMP + L-glutamyl-tRNA(Glu) | intracellular | 6.1.1.17, 6.1.1.24 | gltX [HFELIS_13980] or gltX [HFELIS_15390] or MetaCyc_GHMC_1404_MONOMER or MetaCyc_GHMC_1544_MONOMER | -
Glu-tRNA(Gln):L-glutamine amido-ligase(ADP-forming) | H2O + ATP + L-glutamine zwitterion + L-glutamyl-tRNA(Glu) ⇌ 2 H(+) + ADP + L-glutamate + Gln-tRNA(Gln) + phosphate | intracellular | 6.3.5.7 | gatB [HFELIS_05810] or gatA [HFELIS_07510] or gatC [HFELIS_13370] or MetaCyc_GHMC_747_MONOMER or MetaCyc_GHMC_1343_MONOMER | -
L-Glutamine:tRNA(Gln) ligase (AMP-forming) | H(+) + diphosphate(3-) + AMP + Gln-tRNA(Gln) ⇌ ATP + L-glutamine zwitterion + tRNA(Gln) | intracellular | 6.1.1.18 | - | -
Asp-tRNA(Asn):L-glutamine amido-ligase (ADP-forming) | H2O + ATP + L-glutamine zwitterion + L-aspartyl-tRNA(Asn) ⇌ 2 H(+) + ADP + L-glutamate + Asn-tRNA(Asn) + phosphate | intracellular | 6.3.5.6 | gatB [HFELIS_05810] or gatA [HFELIS_07510] or gatC [HFELIS_13370] | -
L-Asparagine:tRNA(Asn) ligase (AMP-forming) | H(+) + diphosphate(3-) + AMP + Asn-tRNA(Asn) ⇌ L-asparagine zwitterion + ATP + tRNA(Asn) | intracellular | 6.1.1.22 | MetaCyc_GHMC_443_MONOMER | -
L-Glutamate:tRNA(Gln) ligase (AMP-forming) | H(+) + ATP + tRNA(Gln) + L-glutamate ⇌ diphosphate(3-) + AMP + L-glutamyl-tRNA(Glu) | intracellular | 6.1.1.24 | MetaCyc_GHMC_1544_MONOMER | -
L-Isoleucine:tRNA(Ile) ligase (AMP-forming) | H(+) + diphosphate(3-) + AMP + L-isoleucyl-tRNA(Ile) ⇌ L-isoleucine zwitterion + ATP + tRNA(Ile) | intracellular | 6.1.1.5 | ileS [HFELIS_03510] or MetaCyc_GHMC_337_MONOMER | -
L-Histidine:tRNA(His) ligase (AMP-forming) | H(+) + diphosphate(3-) + AMP + L-histidyl-tRNA(His) ⇌ L-histidine zwitterion + ATP + tRNA(His) | intracellular | 6.1.1.21 | hisS [HFELIS_05700] or MetaCyc_GHMC_563_MONOMER | -
L-Phenylalanine:tRNA(Ala) ligase (AMP-forming) | H(+) + diphosphate(3-) + AMP + L-phenylalanyl-tRNA(Phe) ⇌ ATP + tRNA(Phe) + L-phenylalanine | intracellular | 6.1.1.20 | ytpR [HFELIS_09460] or pheS [HFELIS_09470] or MetaCyc_GHMC_949_MONOMER or MetaCyc_GHMC_950_MONOMER | -
L-Arginine:tRNA(Arg) ligase (AMP-forming) | 2 H(+) + diphosphate(3-) + AMP + Arg-tRNA(Arg) ⇌ ATP + L-argininium(1+) + tRNA(Arg) | intracellular | 6.1.1.19 | argS [HFELIS_15310] or MetaCyc_GHMC_1536_MONOMER | -
L-Cysteine:tRNA(Cys) ligase (AMP-forming) | H(+) + ATP + L-cysteine zwitterion + tRNA(Cys) ⇌ diphosphate(3-) + AMP + L-cysteinyl-tRNA(Cys) | intracellular | 6.1.1.16 | cysS [HFELIS_06410] or MetaCyc_GHMC_636_MONOMER | -
glycine:tRNA(Gly) ligase (AMP-forming) | H(+) + diphosphate(3-) + AMP + glycyl-tRNA(Gly) ⇌ glycine + ATP + tRNA(Gly) | intracellular | 6.1.1.14 | glyQ [HFELIS_09610] or glyS [HFELIS_09670] or MetaCyc_GHMC_964_MONOMER or MetaCyc_GHMC_970_MONOMER | -
L-Aspartate:tRNA(Asp) ligase (AMP-forming) | ATP + L-aspartate(1-) + tRNA(Asp) ⇌ diphosphate(3-) + AMP + L-aspartyl-tRNA(Asn) | intracellular | 6.1.1.12, 6.1.1.23 | aspS [HFELIS_05000] or MetaCyc_GHMC_488_MONOMER | -
L-Serine:tRNA(Ser) ligase (AMP-forming) | H(+) + diphosphate(3-) + AMP + L-seryl-tRNA(Ser) ⇌ ATP + L-serine + tRNA(Ser) | intracellular | 6.1.1.11 | serS [HFELIS_02160] or MetaCyc_GHMC_195_MONOMER | -
L-Methionine:tRNAMet ligase (AMP-forming) | H(+) + diphosphate(3-) + AMP + Met-tRNA(Met) ⇌ ATP + L-methionine zwitterion + tRNA(Met) | intracellular | 6.1.1.10 | metG [HFELIS_07210] or MetaCyc_GHMC_717_MONOMER | -
L-Valine:tRNAVal ligase (AMP-forming) | H(+) + diphosphate(3-) + AMP + L-valyl-tRNA(Val) ⇌ L-valine zwitterion + ATP + tRNA(Val) | intracellular | 6.1.1.9 | HFELIS_RS02225 [HFELIS_04580] or MetaCyc_GHMC_120_MONOMER or MetaCyc_GHMC_447_MONOMER | -
L-Alanine:tRNA(Ala) ligase (AMP-forming) | H(+) + diphosphate(3-) + AMP + Ala-tRNA(Ala) ⇌ ATP + L-alanine zwitterion + tRNA(Ala) | intracellular | 6.1.1.7 | alaS [HFELIS_06950] or MetaCyc_GHMC_693_MONOMER | -
L-Lysine:tRNALys ligase (AMP-forming) | H(+) + ATP + L-lysinium(1+) + MNXM95609 ⇌ diphosphate(3-) + AMP + L-lysyl-tRNA(Lys) | intracellular | 6.1.1.6 | lysS [HFELIS_13000] or MetaCyc_GHMC_1306_MONOMER | -
L-Leucine:tRNA(Leu) ligase (AMP-forming) | H(+) + diphosphate(3-) + AMP + Leu-tRNA(Leu) ⇌ L-leucine zwitterion + ATP + tRNA(Leu) | intracellular | 6.1.1.4 | leuS [HFELIS_04840] or MetaCyc_GHMC_472_MONOMER | -
L-Threonine:tRNA(Thr) ligase (AMP-forming) | H(+) + diphosphate(3-) + AMP + L-threonyl-tRNA(Thr) ⇌ L-threonine zwitterion + ATP + tRNA(Thr) | intracellular | 6.1.1.3 | thrS [HFELIS_09030] or MetaCyc_GHMC_906_MONOMER | -
L-Tryptophan -tRNA(Trp) ligase (AMP-forming) | H(+) + diphosphate(3-) + AMP + L-tryptophyl-tRNA(Trp) ⇌ ATP + tRNA(Trp) + L-tryptophan zwitterion | intracellular | 6.1.1.2 | trpS [HFELIS_10110] or MetaCyc_GHMC_1014_MONOMER | -
L-Tyrosine:tRNA(Tyr) ligase (AMP-forming) | H(+) + diphosphate(3-) + AMP + L-tyrosyl-tRNA(Tyr) ⇌ ATP + L-tyrosine zwitterion + tRNA(Tyr) | intracellular | 6.1.1.1 | tyrS [HFELIS_03610] or MetaCyc_GHMC_347_MONOMER | -
L-proline:tRNA(Pro) ligase (AMP-forming) | H(+) + diphosphate(3-) + AMP + L-prolyl-tRNA(Pro) ⇌ L-proline + ATP + tRNA(Pro) | intracellular | 6.1.1.15 | proS [HFELIS_06220] or MetaCyc_GHMC_617_MONOMER | -
10-Formyltetrahydrofolate:L-methionyl-tRNA N-formyltransferase | (6S)-5,6,7,8-tetrahydrofolate + N-formylmethionyl-tRNA(fMet) ⇌ 10-formyltetrahydrofolate(2-) + Met-tRNA(Met) | intracellular | 2.1.2.9 | fmt [HFELIS_14590] | -